Path2Models BMID000000141545: Ascorbate and aldarate metabolism
Organism: Bacteroides fragilis (strain 638R)
1 reaction and 6 genes.
The model assigns no subsystems; reactions are grouped by the KEGG pathway of their KEGG reaction, so a group may be only a fragment of its pathway. Arrows are two-way because the pipeline did not curate directions.

reaction | equation | compartment | EC | gene rule | PMID
UDP-glucose:NAD+ 6-oxidoreductase | H2O + UDP-D-glucose(2-) + 2 NAD(+) <=> 3 H(+) + 2 NADH(2-) + UDP-alpha-D-glucuronate(3-) | intracellular | 1.1.1.22 | BF638R_0778 or BF638R_1541 or BF638R_2398 or MetaCyc_GHND_752_MONOMER or MetaCyc_GHND_1477_MONOMER or MetaCyc_GHND_2316_MONOMER | -

Genes: BF638R_0778, BF638R_1541, BF638R_2398, MetaCyc_GHND_752_MONOMER, MetaCyc_GHND_1477_MONOMER, MetaCyc_GHND_2316_MONOMER